Cardiolipin Biosynthesis CL(i-13:0/i-18:0/i-19:0/22:0) (SMP0463664)

Organism: Homo sapiens
Category: Metabolite Pathway / Metabolic

Summary
Cardiolipin (CL) is an important component of the inner mitochondrial membrane where it constitutes about 20% of the total lipid composition. It is essential for the optimal function of numerous enzymes that are involved in mitochondrial energy metabolism (Wikipedia). Cardiolipin biosynthesis occurs mainly in the mitochondria, but there also exists an alternative synthesis route for CDP-diacylglycerol that takes place in the endoplasmic reticulum. This second route may supplement this pathway. All membrane-localized enzymes are coloured dark green in the image. First, dihydroxyacetone phosphate (or glycerone phosphate) from glycolysis is used by the cytosolic enzyme glycerol-3-phosphate dehydrogenase [NAD(+)] to synthesize sn-glycerol 3-phosphate. Second, the mitochondrial outer membrane enzyme glycerol-3-phosphate acyltransferase esterifies an acyl-group to the sn-1 position of sn-glycerol 3-phosphate to form 1-acyl-sn-glycerol 3-phosphate (lysophosphatidic acid or LPA). Third, the enzyme 1-acyl-sn-glycerol-3-phosphate acyltransferase converts LPA into phosphatidic acid (PA or 1,2-diacyl-sn-glycerol 3-phosphate) by esterifying an acyl-group to the sn-2 position of the glycerol backbone. PA is then transferred to the inner mitochondrial membrane to continue cardiolipin synthesis. Fourth, magnesium-dependent phosphatidate cytidylyltransferase catalyzes the conversion of PA into CDP-diacylglycerol. Fifth, CDP-diacylglycerol--glycerol-3-phosphate 3-phosphatidyltransferase synthesizes phosphatidylglycerophosphate (PGP). Sixth, phosphatidylglycerophosphatase and protein-tyrosine phosphatase dephosphorylates PGP to form phosphatidylglycerol (PG). Last, cardiolipin synthase catalyzes the synthesis of cardiolipin by transferring a phosphatidyl group from a second CDP-diacylglycerol to PG. It requires a divalent metal cation cofactor.

References
PMID 16678169, PMID 21173190, PMID 22409430, PMID 16460752, PMID 24549054, PMID 7772607, PMID 14702039, PMID 17974005